Organism: Mus musculus
Category: Metabolite Pathway / Metabolic

Summary:
A triglyceride (TG, triacylglycerol, TAG, or triacylglyceride) is an ester derived from glycerol and three fatty acids. Triglycerides are the main constituents of body fat in humans and other animals, as well as vegetable fat. They are also present in the blood to enable the bidirectional transference of adipose fat and blood glucose from the liver, and are a major component of human skin oils (Wikipedia). De novo biosynthesis of triglycerides is also known as the phosphatidic acid pathway, and it is mainly associated with the liver and adipose tissue. All membrane-localized enzymes are coloured dark green in the image. First, dihydroxyacetone phosphate (or glycerone phosphate) from glycolysis is used by the cytosolic enzyme glycerol-3-phosphate dehydrogenase [NAD(+)] to synthesize sn-glycerol 3-phosphate. Second, the mitochondrial outer membrane enzyme glycerol-3-phosphate acyltransferase esterifies an acyl-group to the sn-1 position of sn-glycerol 3-phosphate to form 1-acyl-sn-glycerol 3-phosphate (lysophosphatidic acid or LPA). The next three steps are localized to the endoplasmic reticulum membrane. The enzyme 1-acyl-sn-glycerol-3-phosphate acyltransferase converts LPA into phosphatidic acid (1,2-diacyl-sn-glycerol 3-phosphate) by esterifying an acyl-group to the sn-2 position of the glycerol backbone. Next, magnesium-dependent phosphatidate phosphatase catalyzes the conversion of phosphatidic acid into diacylglycerol. Last, the enzyme diacylglycerol O-acyltransferase synthesizes triacylglycerol from diacylglycerol and a fatty acyl-CoA.

Steps:
1. NADH + Dihydroxyacetone phosphate + Hydrogen Ion => NAD + Glycerol 3-phosphate; catalyst: Glycerol-3-phosphate dehydrogenase [NAD(+)], cytoplasmic (Gpd1)
2. Glycerol 3-phosphate + Stearidonoyl-CoA => Coenzyme A + LPA(18:4(6Z,9Z,12Z,15Z)/0:0); catalyst: Glycerol-3-phosphate acyltransferase 1, mitochondrial (Gpam)
3. Transport: LPA(18:4(6Z,9Z,12Z,15Z)/0:0) [Mitochondrial Outer Membrane] => LPA(18:4(6Z,9Z,12Z,15Z)/0:0) [Endoplasmic Reticulum Membrane]
4. Gondoyl-CoA + LPA(18:4(6Z,9Z,12Z,15Z)/0:0) => Coenzyme A + PA(18:4(6Z,9Z,12Z,15Z)/20:1(11Z)); catalyst: 1-acyl-sn-glycerol-3-phosphate acyltransferase beta (Agpat2)
5. Water + PA(18:4(6Z,9Z,12Z,15Z)/20:1(11Z)) => DG(18:4(6Z,9Z,12Z,15Z)/20:1(11Z)/0:0) + Phosphate; catalyst: Phosphatidate phosphatase LPIN1 (Lpin1)
6. Arachidonyl-CoA + DG(18:4(6Z,9Z,12Z,15Z)/20:1(11Z)/0:0) => Coenzyme A + TG(18:4(6Z,9Z,12Z,15Z)/20:1(11Z)/20:4(5Z,8Z,11Z,14Z)); catalyst: Diacylglycerol O-acyltransferase 1 (Dgat1)

Linked pathways:
Glycolysis via Dihydroxyacetone phosphate

Proteins:
Diacylglycerol O-acyltransferase 1 (Dgat1, Q9Z2A7); Glycerol-3-phosphate acyltransferase 1, mitochondrial (Gpam, Q61586); Phosphatidate phosphatase LPIN1 (Lpin1, Q91ZP3); 1-acyl-sn-glycerol-3-phosphate acyltransferase beta (Agpat2, Q8K3K7); Glycerol-3-phosphate dehydrogenase [NAD(+)], cytoplasmic (Gpd1, P13707)

Metabolites:
Arachidonyl-CoA; Coenzyme A; DG(18:4(6Z,9Z,12Z,15Z)/20:1(11Z)/0:0); Dihydroxyacetone phosphate; Glycerol 3-phosphate; Gondoyl-CoA; Hydrogen Ion; LPA(18:4(6Z,9Z,12Z,15Z)/0:0); NAD; NADH; PA(18:4(6Z,9Z,12Z,15Z)/20:1(11Z)); Phosphate; Stearidonoyl-CoA; TG(18:4(6Z,9Z,12Z,15Z)/20:1(11Z)/20:4(5Z,8Z,11Z,14Z)); Water

References:
PMID 8944226, PMID 3027100, PMID 3755721, PMID 3015943, PMID 11792863, PMID 11138012, PMID 16141072

Pathway: De Novo Triacylglycerol Biosynthesis TG(18:4(6Z,9Z,12Z,15Z)/20:1(11Z)/20:4(5Z,8Z,11Z,14Z)) (SMP0067302, PW068312)